A KEGG organism pathway
Organism: Poecilia reticulata (guppy) (Eukaryotes > Animals > Fishes > other Teleostei)
Derived from the reference map by orthology, which does not show that the pathway is active here.

Reactions:
  epsilon-Caprolactone => 6-Hydroxyhexanoic acid. epsilon-Caprolactone + H2O <=> 6-Hydroxyhexanoic acid (R03751, EC 3.1.1.17). Catalysed by gluconolactonase: rgn (103481319).
  6-Hydroxyhexanoic acid => Adipate semialdehyde. 6-Hydroxyhexanoic acid + NADP+ <=> Adipate semialdehyde + NADPH + H+ (R05231, EC 1.1.1.2). Catalysed by alcohol dehydrogenase (NADP+): akr1a1b (103464015), akr1a1a (103470380).
  1-Hydroxymethylnaphthalene => 1-Naphthaldehyde. 1-Hydroxymethylnaphthalene + NAD+ <=> 1-Naphthaldehyde + NADH + H+ (R06917, EC 1.1.1.1). Catalysed by S-(hydroxymethyl)glutathione dehydrogenase / alcohol dehydrogenase: 103460524, 103460533, 103471823, 103471825, 108165964.
  (2-Naphthyl)methanol => 2-Naphthaldehyde. (2-Naphthyl)methanol + NAD+ <=> 2-Naphthaldehyde + NADH + H+ (R06927, EC 1.1.1.1). Catalysed by S-(hydroxymethyl)glutathione dehydrogenase / alcohol dehydrogenase: 103460524, 103460533, 103471823, 103471825, 108165964.

The pathway described above: Degradation of aromatic compounds - Poecilia reticulata (guppy)
KEGG pathway pret01220
Class: Pathway map

Microorganisms are known to be capable of degrading diverse chemical substances including man-made chemicals in the environment that are mostly aromatic compounds. This diagram illustrates combination patterns of reaction modules for biodegradation of aromatic compounds, consisting of three main types of ring dihydroxylation modules, followed by meta- or ortho-cleavage modules, together with an optional preprocessing module for converting methyl group to carboxyl group on the aromatic ring.
